Cardiolipin Biosynthesis CL(16:0/16:0/i-19:0/a-25:0) (SMP0223575)

Organism: Homo sapiens
Category: Metabolite Pathway / Metabolic

Description
Cardiolipin (CL) is an important component of the inner mitochondrial membrane where it constitutes about 20% of the total lipid composition. It is essential for the optimal function of numerous enzymes that are involved in mitochondrial energy metabolism (Wikipedia). Cardiolipin biosynthesis occurs mainly in the mitochondria, but there also exists an alternative synthesis route for CDP-diacylglycerol that takes place in the endoplasmic reticulum. This second route may supplement this pathway. All membrane-localized enzymes are coloured dark green in the image. First, dihydroxyacetone phosphate (or glycerone phosphate) from glycolysis is used by the cytosolic enzyme glycerol-3-phosphate dehydrogenase [NAD(+)] to synthesize sn-glycerol 3-phosphate. Second, the mitochondrial outer membrane enzyme glycerol-3-phosphate acyltransferase esterifies an acyl-group to the sn-1 position of sn-glycerol 3-phosphate to form 1-acyl-sn-glycerol 3-phosphate (lysophosphatidic acid or LPA). Third, the enzyme 1-acyl-sn-glycerol-3-phosphate acyltransferase converts LPA into phosphatidic acid (PA or 1,2-diacyl-sn-glycerol 3-phosphate) by esterifying an acyl-group to the sn-2 position of the glycerol backbone. PA is then transferred to the inner mitochondrial membrane to continue cardiolipin synthesis. Fourth, magnesium-dependent phosphatidate cytidylyltransferase catalyzes the conversion of PA into CDP-diacylglycerol. Fifth, CDP-diacylglycerol--glycerol-3-phosphate 3-phosphatidyltransferase synthesizes phosphatidylglycerophosphate (PGP). Sixth, phosphatidylglycerophosphatase and protein-tyrosine phosphatase dephosphorylates PGP to form phosphatidylglycerol (PG). Last, cardiolipin synthase catalyzes the synthesis of cardiolipin by transferring a phosphatidyl group from a second CDP-diacylglycerol to PG. It requires a divalent metal cation cofactor.

Reactions among these elements
1. Dihydroxyacetone phosphate + NADH => Glycerol 3-phosphate + NAD; catalyst: Glycerol-3-phosphate dehydrogenase [NAD(+)], cytoplasmic (GPD1)

Proteins
Glycerol-3-phosphate dehydrogenase [NAD(+)], cytoplasmic (GPD1, P21695); 1-Acyl-sn-glycerol-3-phosphate acyltransferase epsilon (AGPAT5, Q9NUQ2); Phosphatidate cytidylyltransferase 2 (CDS2, O95674); CDP-diacylglycerol--glycerol-3-phosphate 3-phosphatidyltransferase, mitochondrial (PGS1, Q32NB8); Phosphatidylglycerophosphatase and protein-tyrosine phosphatase 1 (PTPMT1, Q8WUK0); Cardiolipin synthase (CRLS1, Q9UJA2); Glycerol-3-phosphate acyltransferase

Genes in the diagram
GPAM

Metabolites
CDP-DG(14:0/14:0); CDP-DG(16:0/14:0); Coenzyme A; Cytidine monophosphate; Cytidine triphosphate; Dihydroxyacetone phosphate; Glycerol 3-phosphate; Hydrogen Ion; LysoPA(16:0/0:0); NAD; NADH; Oleoyl-CoA; PA(16:0/14:0); PG(16:0/16:0); PGP(16:0/14:0); Phosphate; Pyrophosphate; Tetradecanoyl-CoA ; Water

References
PMID 16678169, PMID 21173190, PMID 22409430, PMID 18238778, PMID 16460752, PMID 24549054, PMID 7772607, PMID 14702039, PMID 17974005